A KEGG organism pathway
Organism: Rhodococcus opacus PD630 (Prokaryotes > Bacteria > Actinomycetota > Rhodococcus) (part 3 of 13)
The steps and any description are KEGG's general ones. This genome's genes are matched to them by orthology.

## Reaction sequence 11
2) 4-Phospho-L-aspartate <=> L-Aspartate 4-semialdehyde. L-Aspartate 4-semialdehyde + Orthophosphate + NADP+ <=> 4-Phospho-L-aspartate + NADPH + H+ (R02291, EC 1.2.1.11). Catalysed by aspartate-semialdehyde dehydrogenase: Pd630_LPD00738.
3) L-Aspartate 4-semialdehyde <=> (2S,4S)-4-Hydroxy-2,3,4,5-tetrahydrodipicolinate. L-Aspartate 4-semialdehyde + Pyruvate <=> (2S,4S)-4-Hydroxy-2,3,4,5-tetrahydrodipicolinate + H2O (R10147, EC 4.3.3.7). Catalysed by 4-hydroxy-tetrahydrodipicolinate synthase: Pd630_LPD01019, Pd630_LPD01814, Pd630_LPD03366, Pd630_LPD03675, Pd630_LPD04835, Pd630_LPD07045, Pd630_LPD07128.
4) (2S,4S)-4-Hydroxy-2,3,4,5-tetrahydrodipicolinate <=> 2,3,4,5-Tetrahydrodipicolinate. 2,3,4,5-Tetrahydrodipicolinate + NAD+ + H2O <=> (2S,4S)-4-Hydroxy-2,3,4,5-tetrahydrodipicolinate + NADH + H+ (R04198, EC 1.17.1.8). Catalysed by 4-hydroxy-tetrahydrodipicolinate reductase: Pd630_LPD03358. Alternatively: 2,3,4,5-Tetrahydrodipicolinate + NADP+ + H2O <=> (2S,4S)-4-Hydroxy-2,3,4,5-tetrahydrodipicolinate + NADPH + H+ (R04199, EC 1.17.1.8). Catalysed by 4-hydroxy-tetrahydrodipicolinate reductase: Pd630_LPD03358.
5) 2,3,4,5-Tetrahydrodipicolinate <=> N-Succinyl-2-L-amino-6-oxoheptanedioate. Succinyl-CoA + 2,3,4,5-Tetrahydrodipicolinate + H2O <=> CoA + N-Succinyl-2-L-amino-6-oxoheptanedioate (R04365, EC 2.3.1.117). Catalysed by 2,3,4,5-tetrahydropyridine-2,6-dicarboxylate N-succinyltransferase: Pd630_LPD02599.
6) N-Succinyl-2-L-amino-6-oxoheptanedioate <=> N-Succinyl-LL-2,6-diaminoheptanedioate. N-Succinyl-LL-2,6-diaminoheptanedioate + 2-Oxoglutarate <=> N-Succinyl-2-L-amino-6-oxoheptanedioate + L-Glutamate (R04475, EC 2.6.1.17). Catalysed by acetylornithine/N-succinyldiaminopimelate aminotransferase: Pd630_LPD05039; N-succinyldiaminopimelate aminotransferase: Pd630_LPD01453.
7) N-Succinyl-LL-2,6-diaminoheptanedioate <=> LL-2,6-Diaminoheptanedioate. N-Succinyl-LL-2,6-diaminoheptanedioate + H2O <=> Succinate + LL-2,6-Diaminoheptanedioate (R02734, EC 3.5.1.18). Catalysed by succinyl-diaminopimelate desuccinylase: Pd630_LPD02601.
8) LL-2,6-Diaminoheptanedioate <=> meso-2,6-Diaminoheptanedioate (R02735, EC 5.1.1.7). Catalysed by diaminopimelate epimerase: Pd630_LPD03397.
9) meso-2,6-Diaminoheptanedioate <=> L-Lysine. meso-2,6-Diaminoheptanedioate <=> L-Lysine + CO2 (R00451, EC 4.1.1.20). Catalysed by diaminopimelate decarboxylase: Pd630_LPD05619, Pd630_LPD15030, Pd630_LPD16017.

## Reaction sequence 12 (genes listed for only part of it)
1) L-Aspartate <=> 4-Phospho-L-aspartate. Reaction R00480 (Pd630_LPD00737), as in step 1 of reaction sequence 11.
2) 4-Phospho-L-aspartate <=> L-Aspartate 4-semialdehyde. Reaction R02291 (Pd630_LPD00738), as in step 2 of reaction sequence 11.
3) L-Aspartate 4-semialdehyde <=> L-Homoserine. L-Homoserine + NAD+ <=> L-Aspartate 4-semialdehyde + NADH + H+ (R01773, EC 1.1.1.3). Catalysed by homoserine dehydrogenase: Pd630_LPD05618. Alternatively: L-Homoserine + NADP+ <=> L-Aspartate 4-semialdehyde + NADPH + H+ (R01775, EC 1.1.1.3). Catalysed by homoserine dehydrogenase: Pd630_LPD05618.
4) L-Homoserine <=> O-Succinyl-L-homoserine. Succinyl-CoA + L-Homoserine <=> CoA + O-Succinyl-L-homoserine (R01777, EC 2.3.1.46). Catalysed by homoserine O-acetyltransferase/O-succinyltransferase: Pd630_LPD02887.
5) O-Succinyl-L-homoserine <=> L-Cystathionine. O-Succinyl-L-homoserine + L-Cysteine <=> L-Cystathionine + Succinate (R03260, EC 2.5.1.48). Catalysed by cystathionine gamma-synthase: Pd630_LPD02472.
6) From the product of step 3: L-Homoserine <=> O-Phospho-L-homoserine. ATP + L-Homoserine <=> ADP + O-Phospho-L-homoserine (R01771, EC 2.7.1.39). Catalysed by homoserine kinase: Pd630_LPD05616.
7) O-Phospho-L-homoserine <=> L-Cystathionine. Reaction R13363. No gene is listed for this step.
8) L-Cystathionine <=> L-Homocysteine. L-Cystathionine + H2O <=> L-Homocysteine + Ammonia + Pyruvate (R01286, EC 4.4.1.13). Catalysed by cysteine-S-conjugate beta-lyase: Pd630_LPD04089.
9) L-Homocysteine <=> L-Methionine. 5-Methyltetrahydrofolate + L-Homocysteine <=> Tetrahydrofolate + L-Methionine (R00946, EC 2.1.1.13). Catalysed by 5-methyltetrahydrofolate--homocysteine methyltransferase: Pd630_LPD04943. Alternatively: 5-Methyltetrahydropteroyltri-L-glutamate + L-Homocysteine <=> Tetrahydropteroyltri-L-glutamate + L-Methionine (R04405, EC 2.1.1.14). Catalysed by 5-methyltetrahydropteroyltriglutamate--homocysteine methyltransferase: Pd630_LPD01440, Pd630_LPD06299.

## Reaction sequence 13
1) Oxaloacetate <=> Phosphoenolpyruvate. GTP + Oxaloacetate <=> GDP + Phosphoenolpyruvate + CO2 (R00431, EC 4.1.1.32). Catalysed by phosphoenolpyruvate carboxykinase (GTP): Pd630_LPD01702. Alternatively: ITP + Oxaloacetate <=> IDP + Phosphoenolpyruvate + CO2 (R00726, EC 4.1.1.32). Catalysed by phosphoenolpyruvate carboxykinase (GTP): Pd630_LPD01702.
2) Phosphoenolpyruvate <=> 2-Phospho-D-glycerate. Reaction R00658 (Pd630_LPD02394, Pd630_LPD13121), as in step 9 of reaction sequence 8.
3) 2-Phospho-D-glycerate <=> 3-Phospho-D-glycerate. Reaction R01518 (Pd630_LPD06247, Pd630_LPD07389), as in step 8 of reaction sequence 8.
4) 3-Phospho-D-glycerate <=> 3-Phospho-D-glyceroyl phosphate. Reaction R01512 (Pd630_LPD03925), as in step 7 of reaction sequence 8.
5) 3-Phospho-D-glyceroyl phosphate <=> D-Glyceraldehyde 3-phosphate. Reaction R01061 (Pd630_LPD03924, Pd630_LPD07774), as in step 6 of reaction sequence 8.
6) D-Glyceraldehyde 3-phosphate <=> Glycerone phosphate. Reaction R01015 (Pd630_LPD03926), as in step 5 of reaction sequence 8.
7) Glycerone phosphate + D-Glyceraldehyde 3-phosphate <=> D-Fructose 1,6-bisphosphate. Reaction R01068 (Pd630_LPD01893, Pd630_LPD02120), as in step 4 of reaction sequence 8.
8) D-Fructose 1,6-bisphosphate <=> D-Fructose 6-phosphate. D-Fructose 1,6-bisphosphate + H2O <=> D-Fructose 6-phosphate + Orthophosphate (R00762, EC 3.1.3.11). Catalysed by fructose-1,6-bisphosphatase II: Pd630_LPD02492.

## Reaction sequence 14
1) L-Glutamyl-tRNA(Glu) <=> (S)-4-Amino-5-oxopentanoate. L-Glutamyl-tRNA(Glu) + NADPH + H+ <=> (S)-4-Amino-5-oxopentanoate + tRNA(Glu) + NADP+ (R04109, EC 1.2.1.70). Catalysed by glutamyl-tRNA reductase: Pd630_LPD06229, Pd630_LPD06230.
2) (S)-4-Amino-5-oxopentanoate <=> 5-Aminolevulinate. 5-Aminolevulinate <=> (S)-4-Amino-5-oxopentanoate (R02272, EC 5.4.3.8). Catalysed by glutamate-1-semialdehyde 2,1-aminomutase: Pd630_LPD02345, Pd630_LPD06212.
3) 5-Aminolevulinate <=> Porphobilinogen. 2 5-Aminolevulinate <=> Porphobilinogen + 2 H2O (R00036, EC 4.2.1.24). Catalysed by porphobilinogen synthase: Pd630_LPD06226.
4) Porphobilinogen <=> Hydroxymethylbilane. 4 Porphobilinogen + H2O <=> Hydroxymethylbilane + 4 Ammonia (R00084, EC 2.5.1.61). Catalysed by hydroxymethylbilane synthase: Pd630_LPD06228.
5) Hydroxymethylbilane <=> Uroporphyrinogen III. Hydroxymethylbilane <=> Uroporphyrinogen III + H2O (R03165, EC 4.2.1.75). Catalysed by uroporphyrinogen-III synthase: Pd630_LPD02572, Pd630_LPD03034; uroporphyrinogen III methyltransferase / synthase: Pd630_LPD06227.
6) Uroporphyrinogen III <=> Coproporphyrinogen III. Uroporphyrinogen III <=> Coproporphyrinogen III + 4 CO2 (R03197, EC 4.1.1.37). Catalysed by uroporphyrinogen decarboxylase: Pd630_LPD03483.
7) Coproporphyrinogen III <=> Coproporphyrin III. Coproporphyrinogen III + 3 Oxygen <=> Coproporphyrin III + 3 Hydrogen peroxide (R04178, EC 1.3.3.15). Catalysed by protoporphyrinogen/coproporphyrinogen III oxidase: Pd630_LPD03484.
8) Coproporphyrin III <=> Fe-coproporphyrin III. Fe-coproporphyrin III + 2 H+ <=> Coproporphyrin III + Fe2+ (R11329, EC 4.99.1.9). Catalysed by protoporphyrin/coproporphyrin ferrochelatase: Pd630_LPD03965.
9) Fe-coproporphyrin III <=> Heme. Fe-coproporphyrin III + 2 Hydrogen peroxide <=> Heme + 2 CO2 + 4 H2O (R11522, EC 1.3.98.5). Catalysed by hydrogen peroxide-dependent heme synthase: Pd630_LPD03485.

## Reaction sequence 15
1) ADP <=> dADP. dADP + Thioredoxin disulfide + H2O <=> Thioredoxin + ADP (R02017, EC 1.17.4.1). Catalysed by ribonucleoside-diphosphate reductase alpha chain: Pd630_LPD03107; ribonucleoside-diphosphate reductase beta chain: Pd630_LPD02868, Pd630_LPD03108.
2) dADP <=> dATP. ATP + dADP <=> ADP + dATP (R01137, EC 2.7.4.6). Catalysed by nucleoside-diphosphate kinase: Pd630_LPD05425.
3) New starting compound: GDP <=> dGDP. dGDP + Thioredoxin disulfide + H2O <=> GDP + Thioredoxin (R02019, EC 1.17.4.1). Catalysed by ribonucleoside-diphosphate reductase alpha chain: Pd630_LPD03107; ribonucleoside-diphosphate reductase beta chain: Pd630_LPD02868, Pd630_LPD03108.
4) dGDP <=> dGTP. ATP + dGDP <=> ADP + dGTP (R01857, EC 2.7.4.6). Catalysed by nucleoside-diphosphate kinase: Pd630_LPD05425.
5) New starting compound: CDP <=> dCDP. dCDP + Thioredoxin disulfide + H2O <=> Thioredoxin + CDP (R02024, EC 1.17.4.1). Catalysed by ribonucleoside-diphosphate reductase alpha chain: Pd630_LPD03107; ribonucleoside-diphosphate reductase beta chain: Pd630_LPD02868, Pd630_LPD03108.
6) dCDP <=> dCTP. ATP + dCDP <=> ADP + dCTP (R02326, EC 2.7.4.6). Catalysed by nucleoside-diphosphate kinase: Pd630_LPD05425.
7) New starting compound: UDP <=> dUDP. dUDP + Thioredoxin disulfide + H2O <=> Thioredoxin + UDP (R02018, EC 1.17.4.1). Catalysed by ribonucleoside-diphosphate reductase alpha chain: Pd630_LPD03107; ribonucleoside-diphosphate reductase beta chain: Pd630_LPD02868, Pd630_LPD03108.
8) dUDP <=> dUTP. ATP + dUDP <=> ADP + dUTP (R02331, EC 2.7.4.6). Catalysed by nucleoside-diphosphate kinase: Pd630_LPD05425.

## Reaction sequence 16
1) Benzoate <=> (1R,6S)-1,6-Dihydroxycyclohexa-2,4-diene-1-carboxylate. Benzoate + NADH + H+ + Oxygen <=> (1R,6S)-1,6-Dihydroxycyclohexa-2,4-diene-1-carboxylate + NAD+ (R05621, EC 1.14.12.10). Catalysed by benzoate/toluate 1,2-dioxygenase subunit alpha: Pd630_LPD06580; benzoate/toluate 1,2-dioxygenase subunit beta: Pd630_LPD06581; benzoate/toluate 1,2-dioxygenase reductase component: Pd630_LPD06582.
2) (1R,6S)-1,6-Dihydroxycyclohexa-2,4-diene-1-carboxylate <=> Catechol. (1R,6S)-1,6-Dihydroxycyclohexa-2,4-diene-1-carboxylate + NAD+ <=> Catechol + NADH + CO2 + H+ (R00813, EC 1.3.1.25). Catalysed by dihydroxycyclohexadiene carboxylate dehydrogenase: Pd630_LPD06583.
3) New starting compound: Toluate <=> cis-1,2-Dihydroxy-4-methylcyclohexa-3,5-diene-1-carboxylate. Toluate + Oxygen + NADH + H+ <=> cis-1,2-Dihydroxy-4-methylcyclohexa-3,5-diene-1-carboxylate + NAD+ (R05290, EC 1.14.12.-). Catalysed by benzoate/toluate 1,2-dioxygenase subunit alpha: Pd630_LPD06580; benzoate/toluate 1,2-dioxygenase subunit beta: Pd630_LPD06581; benzoate/toluate 1,2-dioxygenase reductase component: Pd630_LPD06582.
4) cis-1,2-Dihydroxy-4-methylcyclohexa-3,5-diene-1-carboxylate <=> 4-Methylcatechol. cis-1,2-Dihydroxy-4-methylcyclohexa-3,5-diene-1-carboxylate + NAD+ <=> 4-Methylcatechol + CO2 + NADH + H+ (R05292, EC 1.3.1.67). Catalysed by dihydroxycyclohexadiene carboxylate dehydrogenase: Pd630_LPD06583.
5) New starting compound: o-Toluate <=> 1,2-Dihydroxy-6-methylcyclohexa-3,5-dienecarboxylate. o-Toluate + Oxygen + NADH + H+ <=> 1,2-Dihydroxy-6-methylcyclohexa-3,5-dienecarboxylate + NAD+ (R05428, EC 1.14.12.-). Catalysed by benzoate/toluate 1,2-dioxygenase subunit alpha: Pd630_LPD06580; benzoate/toluate 1,2-dioxygenase subunit beta: Pd630_LPD06581; benzoate/toluate 1,2-dioxygenase reductase component: Pd630_LPD06582.
6) 1,2-Dihydroxy-6-methylcyclohexa-3,5-dienecarboxylate <=> 2,3-Dihydroxytoluene. 1,2-Dihydroxy-6-methylcyclohexa-3,5-dienecarboxylate + NAD+ <=> 2,3-Dihydroxytoluene + NADH + CO2 + H+ (R05314, EC 1.3.1.68). Catalysed by dihydroxycyclohexadiene carboxylate dehydrogenase: Pd630_LPD06583.
7) New starting compound: m-Methylbenzoate <=> 1,6-Dihydroxy-5-methylcyclohexa-2,4-dienecarboxylate. m-Methylbenzoate + NADH + Oxygen + H+ <=> 1,6-Dihydroxy-5-methylcyclohexa-2,4-dienecarboxylate + NAD+ (R05665, EC 1.14.12.-). Catalysed by benzoate/toluate 1,2-dioxygenase subunit alpha: Pd630_LPD06580; benzoate/toluate 1,2-dioxygenase subunit beta: Pd630_LPD06581; benzoate/toluate 1,2-dioxygenase reductase component: Pd630_LPD06582.
8) 1,6-Dihydroxy-5-methylcyclohexa-2,4-dienecarboxylate <=> 2,3-Dihydroxytoluene. 1,6-Dihydroxy-5-methylcyclohexa-2,4-dienecarboxylate + NAD+ <=> 2,3-Dihydroxytoluene + CO2 + NADH + H+ (R05309, EC 1.3.1.-). Catalysed by dihydroxycyclohexadiene carboxylate dehydrogenase: Pd630_LPD06583.

## Reaction sequence 17
1) L-Glutamyl-tRNA(Glu) <=> (S)-4-Amino-5-oxopentanoate. Reaction R04109 (Pd630_LPD06229, Pd630_LPD06230), as in step 1 of reaction sequence 14.
2) (S)-4-Amino-5-oxopentanoate <=> 5-Aminolevulinate. Reaction R02272 (Pd630_LPD02345, Pd630_LPD06212), as in step 2 of reaction sequence 14.
3) 5-Aminolevulinate <=> Porphobilinogen. Reaction R00036 (Pd630_LPD06226), as in step 3 of reaction sequence 14.
4) Porphobilinogen <=> Hydroxymethylbilane. Reaction R00084 (Pd630_LPD06228), as in step 4 of reaction sequence 14.
5) Hydroxymethylbilane <=> Uroporphyrinogen III. Reaction R03165 (Pd630_LPD02572, Pd630_LPD03034, Pd630_LPD06227), as in step 5 of reaction sequence 14.
6) Uroporphyrinogen III <=> Precorrin 2. Reaction R03194 (Pd630_LPD03278, Pd630_LPD06227), as in step 1 of reaction sequence 9.
7) Precorrin 2 <=> Sirohydrochlorin. Precorrin 2 + NAD+ <=> Sirohydrochlorin + NADH + H+ (R03947, EC 1.3.1.76). Catalysed by uroporphyrin-III C-methyltransferase / precorrin-2 dehydrogenase / sirohydrochlorin ferrochelatase: Pd630_LPD03278.
8) Sirohydrochlorin <=> Siroheme. Siroheme + 2 H+ <=> Fe2+ + Sirohydrochlorin (R02864, EC 4.99.1.4). Catalysed by uroporphyrin-III C-methyltransferase / precorrin-2 dehydrogenase / sirohydrochlorin ferrochelatase: Pd630_LPD03278.

## Reaction sequence 18 (genes listed for only part of it)
1) Oxaloacetate + Propanoyl-CoA <=> 2-Methylcitrate. 2-Methylcitrate + CoA <=> Propanoyl-CoA + Oxaloacetate + H2O (R00931, EC 2.3.3.5). Catalysed by 2-methylcitrate synthase: Pd630_LPD05750.
2) 2-Methylcitrate <=> 2-Methyl-trans-aconitate. Reaction R11263. No gene is listed for this step.
3) 2-Methyl-trans-aconitate <=> (Z)-But-2-ene-1,2,3-tricarboxylate. Reaction R11264. No gene is listed for this step.
* Alternative to steps 2-3: 2-Methylcitrate <=> (Z)-But-2-ene-1,2,3-tricarboxylate. 2-Methylcitrate <=> (Z)-But-2-ene-1,2,3-tricarboxylate + H2O (R04424, EC 4.2.1.79). Catalysed by 2-methylcitrate dehydratase: Pd630_LPD05752.
4) (Z)-But-2-ene-1,2,3-tricarboxylate <=> (2S,3R)-3-Hydroxybutane-1,2,3-tricarboxylate. (2S,3R)-3-Hydroxybutane-1,2,3-tricarboxylate <=> (Z)-But-2-ene-1,2,3-tricarboxylate + H2O (R04425, EC 4.2.1.99). Catalysed by aconitate hydratase A / 2-methylisocitrate dehydratase: Pd630_LPD03957, Pd630_LPD06597.
5) (2S,3R)-3-Hydroxybutane-1,2,3-tricarboxylate <=> Succinate. (2S,3R)-3-Hydroxybutane-1,2,3-tricarboxylate <=> Pyruvate + Succinate (R00409, EC 4.1.3.30). Catalysed by isocitrate/methylisocitrate lyase: Pd630_LPD06301; methylisocitrate lyase: Pd630_LPD05751.
6) Succinate <=> Fumarate. Reaction R02164 (Pd630_LPD02897, Pd630_LPD05143, Pd630_LPD02896, Pd630_LPD05142, Pd630_LPD02899, Pd630_LPD02898), as in step 8 of reaction sequence 3.
7) Fumarate <=> (S)-Malate. Reaction R01082 (Pd630_LPD02529, Pd630_LPD02491), as in step 9 of reaction sequence 3.
8) (S)-Malate <=> Oxaloacetate. Reaction R00342 (Pd630_LPD02895), as in step 10 of reaction sequence 3. Alternatively: Reaction R00361 (Pd630_LPD03271), as in step 10 of reaction sequence 3.

## Reaction sequence 19 (genes listed for only part of it)
1) trans-Cinnamate <=> cis-3-(3-Carboxyethenyl)-3,5-cyclohexadiene-1,2-diol. trans-Cinnamate + Oxygen + NADH + H+ <=> cis-3-(3-Carboxyethenyl)-3,5-cyclohexadiene-1,2-diol + NAD+ (R06783, EC 1.14.12.19). Catalysed by 3-phenylpropionate/trans-cinnamate dioxygenase ferredoxin reductase component: Pd630_LPD00822, Pd630_LPD05499, Pd630_LPD05971, Pd630_LPD06762, Pd630_LPD06952, Pd630_LPD07732; 3-phenylpropionate/trans-cinnamate dioxygenase ferredoxin component: Pd630_LPD00824, Pd630_LPD05970.
2) cis-3-(3-Carboxyethenyl)-3,5-cyclohexadiene-1,2-diol <=> trans-2,3-Dihydroxycinnamate. Reaction R06785. No gene is listed for this step.
3) From the substrate of step 1: trans-Cinnamate <=> trans-3-Hydroxycinnamate. Reaction R06781. No gene is listed for this step.
4) trans-3-Hydroxycinnamate <=> trans-2,3-Dihydroxycinnamate. trans-3-Hydroxycinnamate + Oxygen + NADH + H+ <=> trans-2,3-Dihydroxycinnamate + H2O + NAD+ (R06787, EC 1.14.13.127). Catalysed by 3-(3-hydroxy-phenyl)propionate hydroxylase: Pd630_LPD00132, Pd630_LPD06016, Pd630_LPD07937.
5) trans-2,3-Dihydroxycinnamate <=> 2-Hydroxy-6-ketononatrienedioate. trans-2,3-Dihydroxycinnamate + Oxygen <=> 2-Hydroxy-6-ketononatrienedioate (R06788, EC 1.13.11.16). Catalysed by 2,3-dihydroxyphenylpropionate 1,2-dioxygenase: Pd630_LPD12024, Pd630_LPD12044.
6) 2-Hydroxy-6-ketononatrienedioate <=> 2-Hydroxy-2,4-pentadienoate. 2-Hydroxy-6-ketononatrienedioate + H2O <=> 2-Hydroxy-2,4-pentadienoate + Fumarate (R06789, EC 3.7.1.14). Catalysed by 2-hydroxy-6-oxonona-2,4-dienedioate hydrolase: Pd630_LPD12040, Pd630_LPD12045.
7) 2-Hydroxy-2,4-pentadienoate <=> 4-Hydroxy-2-oxopentanoate. 2-Hydroxy-2,4-pentadienoate + H2O <=> 4-Hydroxy-2-oxopentanoate (R02601, EC 4.2.1.80). Catalysed by 2-keto-4-pentenoate hydratase: Pd630_LPD00984, Pd630_LPD02418, Pd630_LPD07656, Pd630_LPD12051.
8) 4-Hydroxy-2-oxopentanoate <=> Acetaldehyde. Acetaldehyde + Pyruvate <=> 4-Hydroxy-2-oxopentanoate (R00750, EC 4.1.3.39). Catalysed by 4-hydroxy 2-oxovalerate aldolase: Pd630_LPD00986, Pd630_LPD02420, Pd630_LPD12053.
9) Acetaldehyde <=> Acetyl-CoA. Acetaldehyde + CoA + NAD+ <=> Acetyl-CoA + NADH + H+ (R00228, EC 1.2.1.10). Catalysed by acetaldehyde dehydrogenase: Pd630_LPD00985, Pd630_LPD02419, Pd630_LPD12052.

## Reaction sequence 20
1) UDP <=> dUDP. Reaction R02018 (Pd630_LPD03107, Pd630_LPD02868, Pd630_LPD03108), as in step 7 of reaction sequence 15.
2) dUDP <=> dUTP. Reaction R02331 (Pd630_LPD05425), as in step 8 of reaction sequence 15.
3) dUTP <=> dUMP. dUTP + H2O <=> dUMP + Diphosphate (R02100, EC 3.6.1.23). Catalysed by dUTP diphosphatase: Pd630_LPD03452.
4) dUMP <=> dTMP. dUMP + 5,10-Methylenetetrahydrofolate <=> Dihydrofolate + dTMP (R02101, EC 2.1.1.45). Catalysed by thymidylate synthase: Pd630_LPD06430. Alternatively: 5,10-Methylenetetrahydrofolate + dUMP + NADPH + H+ <=> Tetrahydrofolate + dTMP + NADP+ (R06613, EC 2.1.1.148). Catalysed by thymidylate synthase (FAD): Pd630_LPD03365.
5) dTMP <=> dTDP. ATP + dTMP <=> ADP + dTDP (R02094, EC 2.7.4.9). Catalysed by dTMP kinase: Pd630_LPD02987.
6) dTDP <=> dTTP. ATP + dTDP <=> ADP + dTTP (R02093, EC 2.7.4.6). Catalysed by nucleoside-diphosphate kinase: Pd630_LPD05425.

## Reaction sequence 21
1) D-Fructose 6-phosphate <=> D-Glucosamine 6-phosphate. L-Glutamine + D-Fructose 6-phosphate <=> L-Glutamate + D-Glucosamine 6-phosphate (R00768, EC 2.6.1.16). Catalysed by glutamine---fructose-6-phosphate transaminase (isomerizing): Pd630_LPD02827.
2) D-Glucosamine 6-phosphate <=> alpha-D-Glucosamine 1-phosphate. alpha-D-Glucosamine 1-phosphate <=> D-Glucosamine 6-phosphate (R02060, EC 5.4.2.10). Catalysed by phosphoglucosamine mutase: Pd630_LPD02822.
3) alpha-D-Glucosamine 1-phosphate <=> N-Acetyl-alpha-D-glucosamine 1-phosphate. Acetyl-CoA + alpha-D-Glucosamine 1-phosphate <=> CoA + N-Acetyl-alpha-D-glucosamine 1-phosphate (R05332, EC 2.3.1.157). Catalysed by bifunctional UDP-N-acetylglucosamine pyrophosphorylase / glucosamine-1-phosphate N-acetyltransferase: Pd630_LPD02341.
4) N-Acetyl-alpha-D-glucosamine 1-phosphate <=> UDP-N-acetyl-alpha-D-glucosamine. UTP + N-Acetyl-alpha-D-glucosamine 1-phosphate <=> Diphosphate + UDP-N-acetyl-alpha-D-glucosamine (R00416, EC 2.7.7.23). Catalysed by bifunctional UDP-N-acetylglucosamine pyrophosphorylase / glucosamine-1-phosphate N-acetyltransferase: Pd630_LPD02341.
5) UDP-N-acetyl-alpha-D-glucosamine <=> UDP-N-acetyl-3-(1-carboxyvinyl)-D-glucosamine. Phosphoenolpyruvate + UDP-N-acetyl-alpha-D-glucosamine <=> UDP-N-acetyl-3-(1-carboxyvinyl)-D-glucosamine + Orthophosphate (R00660, EC 2.5.1.7). Catalysed by UDP-N-acetylglucosamine 1-carboxyvinyltransferase: Pd630_LPD05597.
6) UDP-N-acetyl-3-(1-carboxyvinyl)-D-glucosamine <=> UDP-N-acetylmuramate. UDP-N-acetylmuramate + NAD+ <=> UDP-N-acetyl-3-(1-carboxyvinyl)-D-glucosamine + NADH + H+ (R03191, EC 1.3.1.98). Catalysed by UDP-N-acetylmuramate dehydrogenase: Pd630_LPD06265. Alternatively: UDP-N-acetylmuramate + NADP+ <=> UDP-N-acetyl-3-(1-carboxyvinyl)-D-glucosamine + NADPH + H+ (R03192, EC 1.3.1.98). Catalysed by UDP-N-acetylmuramate dehydrogenase: Pd630_LPD06265.

## Reaction sequence 22 (genes listed for only part of it)
1) Phosphoenolpyruvate + D-Erythrose 4-phosphate <=> 2-Dehydro-3-deoxy-D-arabino-heptonate 7-phosphate. Phosphoenolpyruvate + D-Erythrose 4-phosphate + H2O <=> 2-Dehydro-3-deoxy-D-arabino-heptonate 7-phosphate + Orthophosphate (R01826, EC 2.5.1.54). Catalysed by 3-deoxy-7-phosphoheptulonate synthase: Pd630_LPD01445, Pd630_LPD05208.
2) 2-Dehydro-3-deoxy-D-arabino-heptonate 7-phosphate <=> 3-Dehydroquinate. 2-Dehydro-3-deoxy-D-arabino-heptonate 7-phosphate <=> 3-Dehydroquinate + Orthophosphate (R03083, EC 4.2.3.4). Catalysed by 3-dehydroquinate synthase: Pd630_LPD03885.
3) 3-Dehydroquinate <=> 3-Dehydroshikimate. 3-Dehydroquinate <=> 3-Dehydroshikimate + H2O (R03084, EC 4.2.1.10). Catalysed by 3-dehydroquinate dehydratase II: Pd630_LPD05486, Pd630_LPD07506.
4) 3-Dehydroshikimate <=> Shikimate. Reaction R02413. No gene is listed for this step.
5) Shikimate <=> Shikimate 3-phosphate. ATP + Shikimate <=> ADP + Shikimate 3-phosphate (R02412, EC 2.7.1.71). Catalysed by shikimate kinase: Pd630_LPD03884.
6) Shikimate 3-phosphate <=> 5-O-(1-Carboxyvinyl)-3-phosphoshikimate. Phosphoenolpyruvate + Shikimate 3-phosphate <=> Orthophosphate + 5-O-(1-Carboxyvinyl)-3-phosphoshikimate (R03460, EC 2.5.1.19). Catalysed by 3-phosphoshikimate 1-carboxyvinyltransferase: Pd630_LPD03002.
7) 5-O-(1-Carboxyvinyl)-3-phosphoshikimate <=> Chorismate. 5-O-(1-Carboxyvinyl)-3-phosphoshikimate <=> Chorismate + Orthophosphate (R01714, EC 4.2.3.5). Catalysed by chorismate synthase: Pd630_LPD03883.

## Reaction sequence 23
1) Acetyl-CoA + Oxaloacetate <=> Citrate. Reaction R00351 (Pd630_LPD01510, Pd630_LPD01514, Pd630_LPD04444, Pd630_LPD05750), as in step 1 of reaction sequence 3.
2) Citrate <=> cis-Aconitate. Reaction R01325 (Pd630_LPD03957, Pd630_LPD06597), as in step 2 of reaction sequence 3.
3) cis-Aconitate <=> Isocitrate. Reaction R01900 (Pd630_LPD03957, Pd630_LPD06597), as in step 2 of reaction sequence 3.
4) Isocitrate <=> Glyoxylate. Isocitrate <=> Succinate + Glyoxylate (R00479, EC 4.1.3.1). Catalysed by isocitrate/methylisocitrate lyase: Pd630_LPD06301.
5) Acetyl-CoA + Glyoxylate <=> (S)-Malate. (S)-Malate + CoA <=> Acetyl-CoA + H2O + Glyoxylate (R00472, EC 2.3.3.9). Catalysed by malate synthase: Pd630_LPD04984, Pd630_LPD06792.
6) (S)-Malate <=> Oxaloacetate. Reaction R00342 (Pd630_LPD02895), as in step 10 of reaction sequence 3.

## Reaction sequence 24 (genes listed for only part of it)
1) Geranylgeranyl diphosphate <=> Prephytoene diphosphate. 2 Geranylgeranyl diphosphate <=> Diphosphate + Prephytoene diphosphate (R02065, EC 2.5.1.32). Catalysed by 15-cis-phytoene synthase: Pd630_LPD05205.
2) Prephytoene diphosphate <=> 15-cis-Phytoene. Prephytoene diphosphate <=> Diphosphate + 15-cis-Phytoene (R04218, EC 2.5.1.32). Catalysed by 15-cis-phytoene synthase: Pd630_LPD05205.
3) 15-cis-Phytoene <=> 15,9'-dicis-Phytofluene. Reaction R09653. No gene is listed for this step.
4) 15,9'-dicis-Phytofluene <=> 9,15,9'-tricis-zeta-Carotene. Reaction R09654. No gene is listed for this step.
5) 9,15,9'-tricis-zeta-Carotene <=> 9,9'-dicis-zeta-Carotene. Reaction R09655. No gene is listed for this step.
6) 9,9'-dicis-zeta-Carotene <=> 7,9,9'-tricis-Neurosporene. Reaction R09656. No gene is listed for this step.
7) 7,9,9'-tricis-Neurosporene <=> 7,9,7',9'-tetracis-Lycopene. Reaction R09658. No gene is listed for this step.
8) 7,9,7',9'-tetracis-Lycopene <=> Lycopene. Reaction R07512. No gene is listed for this step.
9) From the product of step 2: 15-cis-Phytoene <=> all-trans-Phytofluene. 15-cis-Phytoene + Acceptor <=> all-trans-Phytofluene + Reduced acceptor (R09692, EC 1.3.99.28, 1.3.99.29, 1.3.99.31). Catalysed by phytoene desaturase: Pd630_LPD05203, Pd630_LPD16135.
10) all-trans-Phytofluene <=> all-trans-zeta-Carotene. all-trans-Phytofluene + Acceptor <=> all-trans-zeta-Carotene + Reduced acceptor (R04787, EC 1.3.99.28, 1.3.99.29, 1.3.99.31). Catalysed by phytoene desaturase: Pd630_LPD05203, Pd630_LPD16135.
11) all-trans-zeta-Carotene <=> all-trans-Neurosporene. all-trans-zeta-Carotene + Reduced acceptor + Oxygen <=> all-trans-Neurosporene + 2 H2O + Acceptor (R04798, EC 1.3.99.26, 1.3.99.28, 1.3.99.31). Catalysed by phytoene desaturase: Pd630_LPD05203, Pd630_LPD16135.
12) all-trans-Neurosporene <=> Lycopene. all-trans-Neurosporene + Reduced acceptor + Oxygen <=> Lycopene + Acceptor + 2 H2O (R04800, EC 1.3.99.26, 1.3.99.31). Catalysed by phytoene desaturase: Pd630_LPD05203, Pd630_LPD16135.

## Reaction sequence 25
1) Xanthine <=> Urate. Xanthine + NAD+ + H2O <=> Urate + NADH + H+ (R02103, EC 1.17.1.4). Catalysed by xanthine dehydrogenase YagR molybdenum-binding subunit: Pd630_LPD04141, Pd630_LPD07365; xanthine dehydrogenase YagS FAD-binding subunit: Pd630_LPD04140, Pd630_LPD07364; xanthine dehydrogenase YagT iron-sulfur-binding subunit: Pd630_LPD04139, Pd630_LPD07363.
2) Urate <=> 5-Hydroxyisourate. Urate + Oxygen + H2O <=> 5-Hydroxyisourate + Hydrogen peroxide (R02106, EC 1.7.3.3). Catalysed by urate oxidase: Pd630_LPD00958, Pd630_LPD05707.
3) 5-Hydroxyisourate <=> 5-Hydroxy-2-oxo-4-ureido-2,5-dihydro-1H-imidazole-5-carboxylate. 5-Hydroxyisourate + H2O <=> 5-Hydroxy-2-oxo-4-ureido-2,5-dihydro-1H-imidazole-5-carboxylate (R06601, EC 3.5.2.17). Catalysed by 5-hydroxyisourate hydrolase: Pd630_LPD00959, Pd630_LPD05706.
4) 5-Hydroxy-2-oxo-4-ureido-2,5-dihydro-1H-imidazole-5-carboxylate <=> (S)-Allantoin. 5-Hydroxy-2-oxo-4-ureido-2,5-dihydro-1H-imidazole-5-carboxylate <=> (S)-Allantoin + CO2 (R06604, EC 4.1.1.97). Catalysed by 2-oxo-4-hydroxy-4-carboxy-5-ureidoimidazoline decarboxylase: Pd630_LPD00960, Pd630_LPD02149, Pd630_LPD05705.
5) (S)-Allantoin <=> Allantoate. (S)-Allantoin + H2O <=> Allantoate (R02425, EC 3.5.2.5). Catalysed by allantoinase: Pd630_LPD00970.
6) Allantoate <=> Urea. Allantoate + H2O <=> (S)-Ureidoglycolate + Urea (R02422, EC 3.5.3.4). Catalysed by allantoicase: Pd630_LPD06799.

## Reaction sequence 26 (genes listed for only part of it)
1) AMP <=> IMP. Reaction R00181. No gene is listed for this step.
2) IMP <=> Inosine. IMP + H2O <=> Inosine + Orthophosphate (R01126, EC 3.1.3.5). Catalysed by 5'-nucleotidase: Pd630_LPD00525; 5'-nucleotidase: Pd630_LPD06415.
3) From the substrate of step 1: AMP <=> Adenosine. AMP + H2O <=> Adenosine + Orthophosphate (R00183, EC 3.1.3.5). Catalysed by 5'-nucleotidase: Pd630_LPD00525; 5'-nucleotidase: Pd630_LPD06415.
4) Adenosine <=> Inosine. Adenosine + H2O <=> Inosine + Ammonia (R01560, EC 3.5.4.4). Catalysed by adenosine deaminase: Pd630_LPD02902; purine-nucleoside/S-methyl-5'-thioadenosine phosphorylase / adenosine deaminase: Pd630_LPD05179.

The pathway described above: Metabolic pathways - Rhodococcus opacus PD630
KEGG pathway roa01100
